De Novo Triacylglycerol Biosynthesis TG(8:0/i-13:0/22:0) (PW163873)

Organism: Bos taurus
Category: Metabolic
Propagated by homology from PW038460

Description:
A triglyceride (TG, triacylglycerol, TAG, or triacylglyceride) is an ester derived from glycerol and three fatty acids. Triglycerides are the main constituents of body fat in humans and other animals, as well as vegetable fat. They are also present in the blood to enable the bidirectional transference of adipose fat and blood glucose from the liver, and are a major component of human skin oils. (Wikipedia) De novo biosynthesis of triglycerides is also known as the phosphatidic acid pathway, and it is mainly associated with the liver and adipose tissue. All membrane-localized enzymes are coloured dark green in the image. First, dihydroxyacetone phosphate (or glycerone phosphate) from glycolysis is used by the cytosolic enzyme glycerol-3-phosphate dehydrogenase [NAD(+)] to synthesize sn-glycerol 3-phosphate. Second, the mitochondrial outer membrane enzyme glycerol-3-phosphate acyltransferase esterifies an acyl-group to the sn-1 position of sn-glycerol 3-phosphate to form 1-acyl-sn-glycerol 3-phosphate (lysophosphatidic acid or LPA). The next three steps are localized to the endoplasmic reticulum membrane. The enzyme 1-acyl-sn-glycerol-3-phosphate acyltransferase converts LPA into phosphatidic acid (1,2-diacyl-sn-glycerol 3-phosphate) by esterifying an acyl-group to the sn-2 position of the glycerol backbone. Next, magnesium-dependent phosphatidate phosphatase catalyzes the conversion of phosphatidic acid into diacylglycerol. Last, the enzyme diacylglycerol O-acyltransferase synthesizes triacylglycerol from diacylglycerol and a fatty acyl-CoA.

Reactions among these elements:
1. Dihydroxyacetone phosphate + NADH => Glycerol 3-phosphate + NAD; enzyme: Glycerol-3-phosphate dehydrogenase [NAD(+)], cytoplasmic (GPD1)
2. Octanoyl-CoA + Glycerol 3-phosphate => Coenzyme A + LysoPA(8:0/0:0); enzyme: Glycerol-3-phosphate acyltransferase (GNPAT)
3. LysoPA(8:0/0:0) + Isotridecanoyl-CoA => Coenzyme A + PA(8:0/i-13:0); enzyme: 1-Acyl-sn-glycerol-3-phosphate acyltransferase (AGPAT1)
4. PA(8:0/i-13:0) + Water => DG(8:0/i-13:0/0:0) + Phosphate; enzyme: Phosphatidate phosphatase
5. DG(8:0/i-13:0/0:0) + Docosanoyl-CoA => TG(8:0/i-13:0/22:0) + Coenzyme A; enzyme: Diacylglycerol O-acyltransferase

Proteins:
Glycerol-3-phosphate dehydrogenase [NAD(+)], cytoplasmic (GPD1, Q5EA88)

Metabolites:
Coenzyme A; DG(8:0/i-13:0/0:0); Dihydroxyacetone phosphate; Docosanoyl-CoA; Glycerol 3-phosphate; Hydrogen Ion; Isotridecanoyl-CoA; LysoPA(8:0/0:0); NAD; NADH; Octanoyl-CoA; PA(8:0/i-13:0); Phosphate; TG(8:0/i-13:0/22:0); Water